AAA027D23_SEED_model (celawson87/reverseEcology), a genome-scale metabolic model of an organism or community that the file does not name: subsystems with one or two reactions
The model file names no subsystems; reactions are grouped by the subsystem or pathway that their identifiers have in BiGG, VMH, KEGG or MetaCyc, so a group may be only a fragment of its pathway.

1. Butanoyl-CoA:(acceptor) 2,3-oxidoreductase, EC 1.3.99.2
   H+ + Crotonyl-CoA + NADH -> NAD + Butyryl-CoA  (cytosol_0)
   Genes: AAA027D23_CDS_1547
2. 6-Amino-2-oxohexanoate cyclation
   2-Oxo-6-aminocaproate -> delta1-Piperideine-2-carboxylate + H+ + H2O  (cytosol_0)
   Genes: unknown gene
Subsystem: Lysine degradation

1. L-Phenylalanine carboxy-lyase, EC 4.1.1.53
   H+ + L-Phenylalanine -> Phenethylamine + CO2  (cytosol_0)
   Genes: AAA027D23_CDS_1599
2. L-Phenylalanine:2-oxoglutarate aminotransferase, EC 2.6.1.58
   L-Phenylalanine + 2-Oxoglutarate <-> Phenylpyruvate + L-Glutamate  (cytosol_0)
   Genes: AAA027D23_CDS_1934 and unknown gene
Subsystem: Phenylalanine metabolism

1. Chorismate hydroxymutase, EC 5.4.99.6
   Chorismate <-> Isochorismate  (cytosol_0)
   Genes: (AAA027D23_CDS_1678 or AAA027D23_CDS_1681) or (AAA027D23_CDS_1678 or AAA027D23_CDS_1681)
2. L-Tyrosine:2-oxoglutarate aminotransferase, EC 2.6.1.5
   2-Oxoglutarate + L-Tyrosine <-> p-hydroxyphenylpyruvate + L-Glutamate  (cytosol_0)
   Genes: AAA027D23_CDS_1934 and unknown gene
Subsystem: Ubiquinone and other terpenoid-quinone biosynthesis

1. (S)-lactaldehyde:NAD+ oxidoreductase, EC 1.2.1.21
   L-Lactaldehyde + H2O + NAD <-> 2 H+ + L-Lactate + NADH  (cytosol_0)
   Genes: AAA027D23_CDS_2166
2. S-(2-Hydroxyacyl)glutathione hydrolase, EC 3.1.2.6
   H2O + (R)-S-Lactoylglutathione -> H+ + GSH + D-Lactate  (cytosol_0)
   Genes: AAA027D23_CDS_1673 or AAA027D23_CDS_1221
Subsystem: Pyruvate metabolism

1. D-Fructose-1,6-bisphosphate D-glyceraldehyde-3-phosphate-lyase, EC 4.1.2.13
   D-fructose-1,6-bisphosphate <-> Glyceraldehyde3-phosphate + Glycerone-phosphate  (cytosol_0)
   Genes: AAA027D23_CDS_2175
Subsystem: Methane metabolism

1. 4-Nitrophenyl phosphate phosphohydrolase, EC 3.1.3.41
   4-Nitrophenyl phosphate + H2O -> PNP + H+ + Phosphate  (cytosol_0)
   Genes: AAA027D23_CDS_1816
Subsystem: Aminobenzoate degradation

1. L-Alanine racemase, EC 5.1.1.1
   L-Alanine <-> D-Alanine  (cytosol_0)
   Genes: AAA027D23_CDS_2026
Subsystem: D-Alanine metabolism

1. O-Phospho-4-hydroxy-L-threonine phospho-lyase (adding water), EC 4.2.3.1
   H2O + 4-(Phosphonooxy)-threonine -> 4-Hydroxy-L-threonine + H+ + Phosphate  (cytosol_0)
   Genes: AAA027D23_CDS_2180 or AAA027D23_CDS_1466
2. rxn05116
   H+ + 2-Amino-3-oxo-4-phosphonooxybutyrate -> CO2 + 3-Amino-2-oxopropyl phosphate  (cytosol_0)
   Genes: unknown gene
Subsystem: Vitamin B6 metabolism

1. ATP:pantothenate 4'-phosphotransferase, EC 2.7.1.33
   ATP + PAN <-> 4-phosphopantothenate + ADP  (cytosol_0)
   Genes: AAA027D23_CDS_2207
2. CoA:apo-[acyl-carrier-protein] pantetheinephosphotransferase, EC 2.7.8.7
   apo-ACP + CoA <-> ACP + Adenosine 3-5-bisphosphate  (cytosol_0)
   Genes: AAA027D23_CDS_869
Subsystem: Pantothenate and CoA biosynthesis

1. (S)-3-Hydroxy-3-methylglutaryl-CoA acetoacetate-lyase, EC 4.1.3.4
   HMG-CoA <-> Acetoacetate + Acetyl-CoA  (cytosol_0)
   Genes: AAA027D23_CDS_2095
Subsystem: Synthesis and degradation of ketone bodies

1. Glycerol:NAD+ oxidoreductase, EC 1.1.1.1
   NAD + Glycerol <-> H+ + NADH + D-Glyceraldehyde  (cytosol_0)
   Genes: AAA027D23_CDS_1807
2. D-Glyceraldehyde:NAD+ oxidoreductase, EC 1.2.1.3
   H2O + NAD + D-Glyceraldehyde -> 2 H+ + NADH + Glycerate  (cytosol_0)
   Genes: AAA027D23_CDS_1976 or AAA027D23_CDS_1806 or AAA027D23_CDS_2075 or AAA027D23_CDS_1333
Subsystem: Glycerolipid metabolism

1. GGTT, EC 2.5.1.81
   Isopentenyldiphosphate + Geranylgeranyl diphosphate -> pendp + PPi  (cytosol_0)
   Genes: AAA027D23_CDS_1525
Subsystem: ophiobolin F biosynthesis

1. 5,10-methylenetetrahydrofolate:NADP+ oxidoreductase, EC 1.5.1.5
   NADP + 5-10-Methylenetetrahydrofolate <-> 5-10-Methenyltetrahydrofolate + NADPH  (cytosol_0)
   Genes: AAA027D23_CDS_1793 and AAA027D23_CDS_1793
2. 5,10-Methenyltetrahydrofolate 5-hydrolase(decyclizing), EC 3.5.4.9
   H2O + 5-10-Methenyltetrahydrofolate <-> 10-Formyltetrahydrofolate + H+  (cytosol_0)
   Genes: AAA027D23_CDS_1793 and AAA027D23_CDS_1793
Subsystem: One carbon pool by folate

1. membrane alanyl aminopeptidase, EC 3.4.13.3
   H2O + Cys-Gly <-> L-Cysteine + Glycine  (cytosol_0)
   Genes: AAA027D23_CDS_1233 or AAA027D23_CDS_1122
Subsystem: Glutathione metabolism

1. D-Fructose 1-phosphate D-glyceraldehyde-3-phosphate-lyase, EC 4.1.2.13
   D-fructose-1-phosphate <-> D-Glyceraldehyde + Glycerone-phosphate  (cytosol_0)
   Genes: AAA027D23_CDS_2175
Subsystem: Fructose and mannose metabolism

1. L-Tryptophan decarboxy-lyase, EC 4.1.1.28
   L-Tryptophan + H+ -> Tryptamine + CO2  (cytosol_0)
   Genes: AAA027D23_CDS_1599
2. 3-Hydroxy-L-kynurenine hydrolase, EC 3.7.1.3
   H2O + 3-Hydroxy-L-kynurenine -> H+ + 3-Hydroxyanthranilate + L-Alanine  (cytosol_0)
   Genes: AAA027D23_CDS_1459
Subsystem: Tryptophan metabolism

1. (S)-3-Hydroxybutanoyl-CoA hydro-lyase, EC 4.2.1.17
   (S)-3-Hydroxybutyryl-CoA <-> Crotonyl-CoA + H2O  (cytosol_0)
   Genes: AAA027D23_CDS_1531
Subsystem: Fatty Acid Degradation

1. NADH dehydrogenase (ubiquinone-8 ), EC 1.6.5.3
   H+ + Ubiquinone-8 + NADH -> Ubiquinol-8 + NAD  (cytosol_0)
   Genes: AAA027D23_CDS_1559
2. succinate dehydrogenase (irreversible), EC 1.3.99.1
   Succinate + Ubiquinone-8 <-> Ubiquinol-8 + Fumarate  (cytosol_0)
   Genes: (AAA027D23_CDS_1597 and AAA027D23_CDS_1596) or AAA027D23_CDS_1596
Subsystem: aerobic respiration I (cytochrome c)

1. Sedoheptulose 1,7-bisphosphate D-glyceraldehyde-3-phosphate-lyase, EC 4.1.2.13
   Sedoheptulose 1,7-bisphosphate <-> D-Erythrose4-phosphate + Glycerone-phosphate  (cytosol_0)
   Genes: AAA027D23_CDS_2175
Subsystem: Carbon fixation in photosynthetic organisms

1. ATP:D-ribose-5-phosphate pyrophosphotransferase, EC 2.7.6.1
   ATP + ribose-5-phosphate <-> AMP + PRPP  (cytosol_0)
   Genes: AAA027D23_CDS_1366
Subsystem: Pentose phosphate pathway

1. Carbonic acid hydro-lyase, EC 4.2.1.1
   H+ + H2CO3 <-> H2O + CO2  (cytosol_0)
   Genes: AAA027D23_CDS_1417 or AAA027D23_CDS_1409
2. carbamate hydro-lyase, EC 4.2.1.104
   2 H+ + Carbamate <-> NH3 + CO2  (cytosol_0)
   Genes: unknown gene
Subsystem: Nitrogen metabolism

1. 4-Carboxymethylbut-3-en-4-olide enol-lactonohydrolase, EC 3.1.1.24
   3-oxoadipate-enol-lactone + H2O -> 3-Oxoadipate + H+  (cytosol_0)
   Genes: AAA027D23_CDS_2077
Subsystem: Benzoate degradation

1. 2-Amino-4-hydroxy-6-(erythro-1,2,3-trihydroxypropyl), EC 3.1.3.1
   3 H2O + 7,8-Dihydroneopterin 3'-triphosphate -> 3 H+ + 3 Phosphate + Dihydroneopterin  (cytosol_0)
   Genes: AAA027D23_CDS_1816
Subsystem: Folate biosynthesis

1. Coproporphyrinogen:oxygen oxidoreductase(decarboxylating), EC 1.3.3.3
   2 H+ + CoproporphyrinogenIII + O2 <-> 2 H2O + 2 CO2 + ProtoporphyrinogenIX  (cytosol_0)
   Genes: AAA027D23_CDS_1872
Subsystem: Porphyrin and chlorophyll metabolism

1. Succinate:(acceptor) oxidoreductase, EC 1.3.99.1
   FADH2 + Fumarate -> Succinate + FAD  (cytosol_0)
   Genes: AAA027D23_CDS_1597 and unknown gene and AAA027D23_CDS_1596
Subsystem: Carbon fixation pathways in prokaryotes

1. Pyrophosphate phosphohydrolase, EC 3.6.1.1
   H2O + PPi -> 2 H+ + 2 Phosphate  (cytosol_0)
   Genes: AAA027D23_CDS_2221
Subsystem: (aminomethyl)phosphonate degradation

1. L-2-amino-3-oxobutanoate decarboxylation (spontaneous)
   L-2-Amino-acetoacetate + H+ -> Aminoacetone + CO2  (cytosol_0)
   Genes: unknown gene
Subsystem: aminopropanol phosphate biosynthesis II

1. 2-Aminoadipate 6-semialdehyde, EC 1.4.1.18
   2-Aminoadipate 6-semialdehyde -> delta1-Piperideine-6-L-carboxylate + H+ + H2O  (cytosol_0)
   Genes: unknown gene
Subsystem: Tropane, piperidine and pyridine alkaloid biosynthesis